Chloroalkane and chloroalkene degradation in Lacticaseibacillus rhamnosus
Subsystem of Lactobacillus rhamnosus strain Pen (Tjmoutinho/Lactobacillus), a genome-scale metabolic model of Lacticaseibacillus rhamnosus. It holds 3 reactions and 3 genes.
The model file names no subsystems; reactions are grouped by the subsystem or pathway that their identifiers have in BiGG, VMH, KEGG or MetaCyc, so a group may be only a fragment of its pathway.

reaction | equation | compartment | EC | gene rule | PMID
rxn14054_c: trans-3-Chloro-2-propene-1-ol:NAD+ oxidoreductase | NAD + trans-3-Chloro-2-propene-1-ol <-> NADH + H+ + 3-Chloroallyl aldehyde | cytosol | 1.1.1.1 | 47715_._277_._peg_._2406 or 47715_._277_._peg_._418 | -
rxn14089_c: cis-3-Chloro-2-propene-1-ol:NAD+ oxidoreductase | NAD + cis-3-Chloro-2-propene-1-ol <-> NADH + H+ + cis-3-Chloroallyl aldehyde | cytosol | 1.1.1.1 | 47715_._277_._peg_._2406 or 47715_._277_._peg_._418 | -
rxn00428_c: dichloromethane chloride-lyase (adding H2O; chloride-hydrolysing; formaldehyde-forming) | H2O + Dichloromethane <-> Formaldehyde + 2 H+ + 2 Cl- | cytosol | 4.5.1.3 | 47715_._277_._peg_._2252 | -

Genes: 47715_._277_._peg_._2406, 47715_._277_._peg_._418, 47715_._277_._peg_._2252